SRR9220011.asm1 (Gibbons-Lab/2021_microbiome_course_data): Fatty Acid Metabolism
Organism: an organism or community that the file does not name
141 reactions and 16 genes.
The model file names no subsystems; reactions are grouped by the subsystem or pathway that their identifiers have in BiGG, VMH, KEGG or MetaCyc, so a group may be only a fragment of its pathway.

1. 3R 3 Hydroxypentanoyl CoA reductase (3HPTNCOAR)
   3-Hydroxypentoyl-CoA + NADP+ => 3 Oxopentanoyl CoA + H+ + NADPH  (cytosol)
   Genes: k141_81_91

2. 3 Oxopentanoyl CoA thiolase (KAT33)
   3 Oxopentanoyl CoA + CoA => Acetyl-CoA + Propanoyl-CoA  (cytosol)
   Genes: k141_81_90

3. Fatty acid synthase  n C80   lumped reaction (FAS80_L), EC 2.3.1.85
   Acetyl-CoA + 8 H+ + 3 Malonyl CoA + 6 NADPH => 3 CO2 + 4 CoA + 2 H2O + 6 NADP+ + Octanoate (n-C8:0)  (cytosol)
   Genes: k141_12_22 and k141_292_23

4. Fatty acid synthase  n C100 (FAS100), EC 2.3.1.85
   3 H+ + Malonyl CoA + 2 NADPH + Octanoate (n-C8:0) => CO2 + CoA + Decanoate (n-C10:0) + H2O + 2 NADP+  (cytosol)
   Genes: k141_12_22 and k141_292_23

5. Fatty acid synthase  n C120 (FAS120), EC 2.3.1.85
   Decanoate (n-C10:0) + 3 H+ + Malonyl CoA + 2 NADPH => CO2 + CoA + Dodecanoate (n-C12:0) + H2O + 2 NADP+  (cytosol)
   Genes: k141_12_22 and k141_292_23

6. Fatty acid synthase  n C140 (FAS140), EC 2.3.1.85
   Dodecanoate (n-C12:0) + 3 H+ + Malonyl CoA + 2 NADPH => CO2 + CoA + H2O + 2 NADP+ + Tetradecanoate (n-C14:0)  (cytosol)
   Genes: k141_217_53 or (k141_12_22 and k141_292_23)

7. Fatty acid oxidation (tetradecanoate) (FAO1)
   ATP + 7 CoA + 6 FAD + 6 H2O + 6 NAD+ + Tetradecanoate (n-C14:0) => 7 Acetyl-CoA + AMP + 6 FADH2 + 6 H+ + 6 NADH + Diphosphate  (cytosol)
   Genes: k141_106_157 and k141_78_1

8. Fatty acid synthase  n C160 (FAS160), EC 2.3.1.85
   3 H+ + Malonyl CoA + 2 NADPH + Tetradecanoate (n-C14:0) => CO2 + CoA + H2O + Hexadecanoate (n-C16:0) + 2 NADP+  (cytosol)
   Genes: k141_12_22 and k141_292_23

9. Fatty acid oxidation (n-C16:0) (FAO2)
   ATP + 8 CoA + 7 FAD + 7 H2O + Hexadecanoate (n-C16:0) + 7 NAD+ => 8 Acetyl-CoA + AMP + 7 FADH2 + 7 H+ + 7 NADH + Diphosphate  (cytosol)
   Genes: k141_106_157 and k141_78_1

10. Fatty acid synthase  n C180 (FAS180), EC 2.3.1.85
   3 H+ + Hexadecanoate (n-C16:0) + Malonyl CoA + 2 NADPH => CO2 + CoA + H2O + 2 NADP+ + Octadecanoate (n-C18:0)  (cytosol)
   Genes: k141_12_22 and k141_292_23

11. Fatty acid oxidation (octadecanoate) (FAO3)
   ATP + 9 CoA + 8 FAD + 8 H2O + 8 NAD+ + Octadecanoate (n-C18:0) => 9 Acetyl-CoA + AMP + 8 FADH2 + 8 H+ + 8 NADH + Diphosphate  (cytosol)
   Genes: k141_106_157 and k141_78_1

12. Fatty acid synthase  n C181 (FAS181)
   4 H+ + Hexadecanoate (n-C16:0) + Malonyl CoA + 3 NADPH + O2 => CO2 + CoA + 3 H2O + 3 NADP+ + Octadecenoate (n-C18:1)  (cytosol)
   Genes: k141_12_22 and k141_292_23

13. FAO10
   ATP + 9 CoA + 7 FAD + 8 H2O + 8 NAD+ + Octadecenoate (n-C18:1) => 9 Acetyl-CoA + AMP + 7 FADH2 + 8 H+ + 8 NADH + Diphosphate  (cytosol)
   Genes: k141_106_157 and k141_78_1

14. Fatty acid synthase  n C161 (FAS161)
   4 H+ + Malonyl CoA + 3 NADPH + O2 + Tetradecanoate (n-C14:0) => CO2 + CoA + 3 H2O + Hexadecenoate (n-C16:1) + 3 NADP+  (cytosol)
   Genes: k141_12_22 and k141_292_23

15. FAO11
   ATP + 8 CoA + 6 FAD + 7 H2O + Hexadecenoate (n-C16:1) + 7 NAD+ => 8 Acetyl-CoA + AMP + 6 FADH2 + 7 H+ + 7 NADH + Diphosphate  (cytosol)
   Genes: k141_106_157 and k141_78_1

16. Long-Chain-Fatty-Acid Coenzyme A Ligase (HMR_0188)
   ATP + CoA + Dodecanoate (n-C12:0) => AMP + Dodecanoyl-CoA (n-C12:0CoA) + Diphosphate  (cytosol)
   Genes: k141_12_17 or k141_193_22 or k141_219_3 or k141_58_112

17. Acyl CoA dehydrogenase  acyl CoA dehydrogenase  oleicyl CoA   C181d9 (ACOAD26f)
   FAD + Octadecenoyl-CoA (n-C18:1CoA) <=> FADH2 + Trans cis octadeca 2 9 dienoyl CoA  (cytosol)
   Genes: k141_234_80

18. 3 hydroxyacyl CoA dehydratase  3 hydroxy  9Z  octadecenyl CoA (ECOAH29)
   S 3 hydroxy 9Z octadecenyl CoA <=> H2O + Trans cis octadeca 2 9 dienoyl CoA  (cytosol)
   Genes: k141_23_75 or k141_81_91

19. 3 hydroxyacyl CoA dehydratase  3 hydroxy  11Z  octadecenyl CoA (ECOAH25)
   3 hydroxy 11Z octadecenyl CoA <=> H2O + Trans cis octadeca 2 11 dienoyl CoA  (cytosol)
   Genes: k141_23_75 or k141_81_91

20. Acyl CoA dehydrogenase  vaccenyl CoA (ACOAD22f)
   FAD + Vaccenyl coenzyme A <=> FADH2 + Trans cis octadeca 2 11 dienoyl CoA  (cytosol)
   Genes: k141_234_80

21. 3 hydroxyacyl CoA dehydratase  3 hydroxy  9Z  hexadecenyl CoA (ECOAH26)
   S 3 hydroxy 9Z hexadecenyl CoA <=> H2O + (E)-hexadec-2-enoyl-CoA  (cytosol)
   Genes: k141_23_75 or k141_81_91

22. Acyl CoA dehydrogenase  cis hexadec 9 enoyl CoA (ACOAD23f)
   FAD + Hexadecenoyl-CoA (n-C16:1CoA) <=> FADH2 + (E)-hexadec-2-enoyl-CoA  (cytosol)
   Genes: k141_234_80

23. 3 hydroxyacyl CoA dehydratase  3 hydroxy  7Z  tetradecenyl CoA (ECOAH27)
   S 3 hydroxy 7Z tetradecenyl CoA <=> H2O + Trans cis tetradeca 2 7 dienoyl CoA  (cytosol)
   Genes: k141_23_75 or k141_81_91

24. Acyl CoA dehydrogenase  cis tetradec 7 enoyl CoA (ACOAD24f)
   FAD + Tetradecenoyl-CoA (n-C14:1CoA) <=> FADH2 + Trans cis tetradeca 2 7 dienoyl CoA  (cytosol)
   Genes: k141_234_80

25. 3 hydroxyacyl CoA dehydratase  3 hydroxy  5Z  dodedecenyl CoA (ECOAH28)
   S 3 hydroxy 5Z dodedecenyl CoA <=> Trans cis dodedeca 2 5 dienoyl CoA + H2O  (cytosol)
   Genes: k141_23_75 or k141_81_91

26. Acyl CoA dehydrogenase  cis dodedec 5 enoyl CoA  C121d5 (ACOAD25f)
   Cis dodedec 5 enoyl CoA + FAD + H+ <=> Trans cis dodedeca 2 5 dienoyl CoA + FADH2  (cytosol)
   Genes: k141_234_80

27. 3 hydroxyacyl CoA dehydratase  3 hydroxy  7Z  hexadecenyl CoA (ECOAH30)
   S 3 hydroxy 7Z hexadecenyl CoA <=> H2O + Trans cis hexadeca 2 7 dienoyl CoA  (cytosol)
   Genes: k141_23_75 or k141_81_91

28. Acyl CoA dehydrogenase  cis hexadec 7 enoyl CoA (ACOAD27f)
   FAD + Cis hexadec 7 enoyl CoA <=> FADH2 + Trans cis hexadeca 2 7 dienoyl CoA  (cytosol)
   Genes: k141_234_80

29. 3 hydroxyacyl CoA dehydratase  3 hydroxy  5Z  tetradecenyl CoA (ECOAH31)
   3-hydroxy-(5Z)-dodecenoyl-CoA <=> H2O + Trans cis tetradeca 2 5 dienoyl CoA  (cytosol)
   Genes: k141_23_75 or k141_81_91

30. Acyl CoA dehydrogenase  cis tetradec 5 enoyl CoA (ACOAD28f)
   FAD + Cis tetradec 5 enoyl CoATetradecenoyl CoA n C141d5CoA <=> FADH2 + Trans cis tetradeca 2 5 dienoyl CoA  (cytosol)
   Genes: k141_234_80

31. 3 hydroxyacyl CoA dehydratase  3 hydroxy  6Z  octadecenyl CoA (ECOAH32)
   S 3 hydroxy 6Z octadecenyl CoA <=> H2O + Trans cis octadeca 2 6 dienoyl CoA  (cytosol)
   Genes: k141_23_75 or k141_81_91

32. Acyl CoA dehydrogenase  petroselenyl CoA (ACOAD29f)
   FAD + Petroselenic coenzyme A + 2 H+ <=> FADH2 + Trans cis octadeca 2 6 dienoyl CoA  (cytosol)
   Genes: k141_234_80

33. 3 hydroxyacyl CoA dehydratase  3 hydroxy  4Z  hexadecenyl CoA (ECOAH33)
   S 3 hydroxy 4Z hexadecenyl CoA <=> H2O + Trans cis hexadeca 2 4 dienoyl CoA  (cytosol)
   Genes: k141_23_75 or k141_81_91

34. Acyl CoA dehydrogenase  cis hexadec 4 enoyl CoA (ACOAD30f)
   FAD + Cis hexadec 4 enoyl CoA + H+ <=> FADH2 + Trans cis hexadeca 2 4 dienoyl CoA  (cytosol)
   Genes: k141_234_80

35. 3 hydroxyacyl CoA dehydratase  3 hydroxy  9Z 12Z  octadec dienyl CoA (ECOAH34)
   S 3 hydroxy 9Z 12Z octadecedienyl CoA <=> H2O + Trans cis cis octadeca 2 9 12 trienoyl CoA  (cytosol)
   Genes: k141_23_75 or k141_81_91

36. Acyl CoA dehydrogenase  linoleic coenzyme A (ACOAD31f)
   FAD + Linoleic coenzyme A <=> FADH2 + Trans cis cis octadeca 2 9 12 trienoyl CoA + 2 H+  (cytosol)
   Genes: k141_234_80

37. 3 hydroxyacyl CoA dehydratase  3 hydroxy  7Z 10Z  hexadec dienyl CoA (ECOAH35)
   3-hydroxy-(7Z,10Z)-hexadecadienoyl-CoA <=> H2O + Trans cis cis hexadeca 2 7 10 trienoyl CoA  (cytosol)
   Genes: k141_23_75 or k141_81_91

38. Acyl CoA dehydrogenase  cis cis hexadec 7 10 dienoyl CoA (ACOAD32f)
   FAD + Cis cis hexadec 7 10 dienoyl CoA <=> FADH2 + Trans cis cis hexadeca 2 7 10 trienoyl CoA  (cytosol)
   Genes: k141_234_80

39. 3 hydroxyacyl CoA dehydratase  3 hydroxy  5Z 8Z  tetradec dienyl CoA (ECOAH36)
   S 3 hydroxy 5Z 8Z tetradecedienyl CoA <=> H2O + Trans cis cis tetradec 2 5 8 trienoyl CoA  (cytosol)
   Genes: k141_23_75 or k141_81_91

40. Acyl CoA dehydrogenase  cis cis tetradec 5 8 dienoyl CoA (ACOAD33f)
   FAD + Cis cis tetradec 5 8 dienoyl CoA <=> FADH2 + Trans cis cis tetradec 2 5 8 trienoyl CoA  (cytosol)
   Genes: k141_234_80

41. 3 hydroxyacyl CoA dehydratase  3 hydroxy  6Z  dodedecenyl CoA (ECOAH37)
   S 3 hydroxy 6Z dodedecenyl CoA <=> Trans cis dodedec 2 6 dienoyl CoA + H2O  (cytosol)
   Genes: k141_23_75 or k141_81_91

42. 3 hydroxyacyl CoA dehydratase  3 hydroxy  4Z  decenyl CoA (ECOAH38)
   3 Hydroxy 4Z decenoyl CoA <=> 2 trans 4 cis decadienoyl CoA + H2O  (cytosol)
   Genes: k141_23_75 or k141_81_91

43. 2 4 dienoyl CoA reductase (24DECOAR)
   2 trans 4 cis decadienoyl CoA + H+ + NADPH => Trans-Dec-2-enoyl-CoA + NADP+  (cytosol)
   Genes: k141_229_16

44. Acyl CoA dehydrogenase  4 cis decenoyl CoA (ACOAD34f)
   4 cis decenoyl CoA + FAD + 2 H+ <=> 2 trans 4 cis decadienoyl CoA + FADH2  (cytosol)
   Genes: k141_234_80

45. Fatty acid  CoA ligase  tetradecenoate (FACOAL141), EC 6.2.1.3
   ATP + CoA + Tetradecenoate (n-C14:1) => AMP + Diphosphate + Tetradecenoyl-CoA (n-C14:1CoA)  (cytosol)
   Genes: k141_12_17 or k141_193_22 or k141_219_3 or k141_58_112

46. Fatty acid CoA ligase  octadecenoate transport via vectoral Co A coupling (FACOAL181d11tpp)
   ATP [cytosol] + CoA [cytosol] + H+ [periplasm] + Vaccenic acid [periplasm] => AMP [cytosol] + H+ [cytosol] + Diphosphate [cytosol] + Vaccenyl coenzyme A [cytosol]
   Genes: k141_58_112

47. Palmitoyl Coenzyme A Hydrolase (HMR_0260)
   H2O + Vaccenyl coenzyme A => CoA + H+ + Vaccenic acid  (cytosol)
   Genes: k141_237_9

48. Fatty acid CoA ligase  petroselenic acid transport via vectoral Co A coupling (FACOAL181d6t2pp)
   ATP [cytosol] + CoA [cytosol] + H+ [periplasm] + Petroselaidic acid [periplasm] => AMP [cytosol] + H+ [cytosol] + Diphosphate [cytosol] + Petroselenic coenzyme A [cytosol]
   Genes: k141_58_112

49. Fatty acid CoA ligase  linoleic acid transport via vectoral Co A coupling (FACOAL182t2pp)
   ATP [cytosol] + CoA [cytosol] + H+ [periplasm] + Linoleic acid (all cis C18:2) n-6 [periplasm] => AMP [cytosol] + H+ [cytosol] + Linoleic coenzyme A [cytosol] + Diphosphate [cytosol]
   Genes: k141_58_112

50. Linoleoyl-CoA hydrolase (18:2(9Z,12Z)) (FACOAE1829Z12Z), EC 3.1.2.2
   H2O + Linoleic coenzyme A => CoA + H+ + Linoleic acid (all cis C18:2) n-6  (cytosol)
   Genes: k141_237_9

51. Fatty acid  CoA ligase  hexanoate (FACOAL60i)
   ATP + CoA + Hexanoate (n-C6:0) => AMP + Hexanoyl-CoA (n-C6:0CoA) + Diphosphate  (cytosol)
   Genes: k141_58_112

52. Fatty acid  CoA ligase  heptanoate transport via vectoral Co A coupling (FACOAL70t2pp)
   ATP [cytosol] + CoA [cytosol] + H+ [periplasm] + Heptanoate [periplasm] => AMP [cytosol] + H+ [cytosol] + Heptanoyl-COA [cytosol] + Diphosphate [cytosol]
   Genes: k141_58_112

53. Acyl CoA dehydrogenase  heptanoyl CoA (ACOAD10f)
   FAD + Heptanoyl-COA + 2 H+ <=> FADH2 + Hep 2 enoyl CoA  (cytosol)
   Genes: k141_234_80

54. 3 hydroxyacyl CoA dehydratase  3 hydroxyheptanoyl CoA (ECOAH14)
   H2O + Hep 2 enoyl CoA <=> 3 Hydroxyheptanoyl CoA  (cytosol)
   Genes: k141_23_75 or k141_81_91

55. 3 hydroxyacyl CoA dehydrogenase   3 oxoheptaryl CoA (HACD10i)
   3 Hydroxyheptanoyl CoA + NAD+ => 3 oxoheptanoyl CoA + H+ + NADH  (cytosol)
   Genes: k141_81_91

56. Acetyl CoA C acyltransferase  3 oxoheptaryl CoA (KAT10)
   3 oxoheptanoyl CoA + CoA => Acetyl-CoA + Pentanoyl-CoA  (cytosol)
   Genes: k141_106_34 or k141_81_90

57. Fatty acid CoA thioesterase  pentanoate (FACOAE50)
   H2O + Pentanoyl-CoA => CoA + H+ + Pentanoate  (cytosol)
   Genes: k141_237_9

58. Fatty acid  CoA ligase  pentanoate (FACOAL50i)
   ATP + CoA + Pentanoate => AMP + Diphosphate + Pentanoyl-CoA  (cytosol)
   Genes: k141_58_112

59. Fatty acid CoA thioesterase  heptanoate (FACOAE70)
   H2O + Heptanoyl-COA => CoA + H+ + Heptanoate  (cytosol)
   Genes: k141_237_9

60. Acyl-CoA synthetase (7:0) (FACOAL_70_c)
   ATP + CoA + Heptanoate => AMP + Heptanoyl-COA + Diphosphate  (cytosol)
   Genes: k141_58_112

61. Fatty acid  CoA ligase  nonanoic acid transport via vectoral Co A coupling (FACOAL90t2pp)
   ATP [cytosol] + CoA [cytosol] + H+ [periplasm] + Nonanoate [periplasm] => AMP [cytosol] + H+ [cytosol] + Nonanoyl CoA [cytosol] + Diphosphate [cytosol]
   Genes: k141_58_112

62. Acyl CoA dehydrogenase  nonanoyl CoA (ACOAD11f)
   FAD + Nonanoyl CoA <=> FADH2 + Nona 2 enoyl CoA + 2 H+  (cytosol)
   Genes: k141_234_80

63. 3 hydroxyacyl CoA dehydratase  3 hydroxynonanoyl CoA (ECOAH15)
   H2O + Nona 2 enoyl CoA <=> 3 Hydroxynonanoyl CoA  (cytosol)
   Genes: k141_23_75 or k141_81_91

64. 3 hydroxyacyl CoA dehydrogenase  3 oxononaryl CoA (HACD11i)
   3 Hydroxynonanoyl CoA + NAD+ => 3 Oxononanoyl CoA + H+ + NADH  (cytosol)
   Genes: k141_81_91

65. Acetyl CoA C acyltransferase  3 oxononaryl CoA (KAT11)
   3 Oxononanoyl CoA + CoA => Acetyl-CoA + Heptanoyl-COA  (cytosol)
   Genes: k141_106_34 or k141_81_90

66. Fatty acid CoA thioesterase  nonanoate (FACOAE90)
   H2O + Nonanoyl CoA => CoA + H+ + Nonanoate  (cytosol)
   Genes: k141_237_9

67. Fatty acid  CoA ligase  nonanoic acid (FACOAL90i)
   ATP + CoA + Nonanoate => AMP + Nonanoyl CoA + Diphosphate  (cytosol)
   Genes: k141_58_112

68. Fatty acid  CoA ligase  Phenyl decanoate transport via vectoral Co A coupling (FACOALP100t2pp)
   ATP [cytosol] + CoA [cytosol] + H+ [periplasm] + 10 Phenyldecanoic acid [periplasm] => AMP [cytosol] + H+ [cytosol] + Phenyl Decanoyl CoA Phe C100CoA [cytosol] + Diphosphate [cytosol]
   Genes: k141_58_112

69. Acyl CoA dehydrogenase  Phenyldecanoyl CoA (ACOAD12f)
   FAD + Phenyl Decanoyl CoA Phe C100CoA + 2 H+ <=> FADH2 + Phenyl deca 2 enoyl CoA  (cytosol)
   Genes: k141_234_80

70. 3 hydroxyacyl CoA dehydratase  3 hydroxyphenyldecanoyl CoA (ECOAH16)
   H2O + Phenyl deca 2 enoyl CoA <=> 3 Hydroxyphenyldecanoyl CoA  (cytosol)
   Genes: k141_23_75 or k141_81_91

71. 3 hydroxyacyl CoA dehydrogenase  3 oxophenydecanoyl CoA (HACD12i)
   3 Hydroxyphenyldecanoyl CoA + NAD+ => 3 Oxophenyldecanoyl CoA + H+ + NADH  (cytosol)
   Genes: k141_81_91

72. Acetyl CoA C acyltransferase  3 oxophenyldecanoyl CoA (KAT12)
   3 Oxophenyldecanoyl CoA + CoA => Acetyl-CoA + Phenyl Octanoyl CoA Phe C80CoA  (cytosol)
   Genes: k141_81_90

73. Acyl CoA dehydrogenase  Phenyloctanoyl CoA (ACOAD14f)
   FAD + Phenyl Octanoyl CoA Phe C80CoA + 2 H+ <=> FADH2 + Phenyl octa 2 enoyl CoA  (cytosol)
   Genes: k141_234_80

74. 3 hydroxyacyl CoA dehydratase  3 hydroxyphenyloctanoyl CoA (ECOAH18)
   H2O + Phenyl octa 2 enoyl CoA <=> 3 Hydroxyphenyloctanoyl CoA  (cytosol)
   Genes: k141_23_75 or k141_81_91

75. 3 hydroxyacyl CoA dehydrogenase  3 oxophenyoctanoyl CoA (HACD14i)
   3 Hydroxyphenyloctanoyl CoA + NAD+ => 3 Oxophenyloctanoyl CoA + H+ + NADH  (cytosol)
   Genes: k141_81_91

76. Acetyl CoA C acyltransferase  3 oxophenyloctanoyl CoA (KAT14)
   3 Oxophenyloctanoyl CoA + CoA => Acetyl-CoA + Phenyl Hexanoyl CoA Phe C160CoA  (cytosol)
   Genes: k141_81_90

77. Acyl CoA dehydrogenase  Phenylhexanoyl CoA (ACOAD16f)
   FAD + Phenyl Hexanoyl CoA Phe C160CoA + 2 H+ <=> FADH2 + Phenyl hexa 2 enoyl CoA  (cytosol)
   Genes: k141_234_80

78. 3 hydroxyacyl CoA dehydratase  3 hydroxyphenylhexanoyl CoA (ECOAH20)
   H2O + Phenyl hexa 2 enoyl CoA <=> 3 Hydroxyphenylhexanoyl CoA  (cytosol)
   Genes: k141_23_75 or k141_81_91

79. 3 hydroxyacyl CoA dehydrogenase  3 oxophenyhexanoyl CoA (HACD16i)
   3 Hydroxyphenylhexanoyl CoA + NAD+ => 3 Oxophenylhexanoyl CoA + H+ + NADH  (cytosol)
   Genes: k141_81_91

80. Acetyl CoA C acyltransferase  3 oxophenylhexanoyl CoA (KAT16)
   3 Oxophenylhexanoyl CoA + CoA => Acetyl-CoA + 4 Phenyl butyryl CoA Phe C4CoA  (cytosol)
   Genes: k141_81_90

81. Acyl CoA dehydrogenase  Phenylbutyryl CoA (ACOAD18f)
   FAD + 4 Phenyl butyryl CoA Phe C4CoA + 2 H+ <=> FADH2 + 4 Phenyl but 2 enoyl CoA  (cytosol)
   Genes: k141_234_80

82. 3 hydroxyacyl CoA dehydratase  3 hydroxyphenylbutyryl CoA (ECOAH22)
   H2O + 4 Phenyl but 2 enoyl CoA <=> 3 Hydroxyphenylbutanoyl CoA  (cytosol)
   Genes: k141_23_75 or k141_81_91

83. 3 hydroxyacyl CoA dehydrogenase  3 oxophenybutyryl CoA (HACD18i)
   3 Hydroxyphenylbutanoyl CoA + NAD+ => 3 Oxophenylbutanoyl CoA + H+ + NADH  (cytosol)
   Genes: k141_81_91

84. Acetyl CoA C acyltransferase  3 oxophenylbutyryl CoA (KAT18)
   3 Oxophenylbutanoyl CoA + CoA => Acetyl-CoA + Phenylacetyl-CoA  (cytosol)
   Genes: k141_81_90

85. Fatty acid  CoA ligase  Phenyl pentanoate transport via vectoral Co A coupling (FACOALP50t2pp)
   ATP [cytosol] + CoA [cytosol] + H+ [periplasm] + 5 phenylvaleric acid [periplasm] => AMP [cytosol] + H+ [cytosol] + Diphosphate [cytosol] + Phenyl Pentanoyl CoA Phe C50CoA [cytosol]
   Genes: k141_58_112

86. Acyl CoA dehydrogenase  Phenylpentanoyl CoA (ACOAD17f)
   FAD + Phenyl Pentanoyl CoA Phe C50CoA + 2 H+ <=> FADH2 + Phenyl pent 2 enoyl CoA  (cytosol)
   Genes: k141_234_80

87. 3 hydroxyacyl CoA dehydratase  3 hydroxyphenylpentanoyl CoA (ECOAH21)
   H2O + Phenyl pent 2 enoyl CoA <=> 3 Hydroxyphenylpentanoyl CoA  (cytosol)
   Genes: k141_23_75 or k141_81_91

88. 3 hydroxyacyl CoA dehydrogenase  3 oxophenypentanoyl CoA (HACD17i)
   3 Hydroxyphenylpentanoyl CoA + NAD+ => 3 Oxophenylpentanoyl CoA + H+ + NADH  (cytosol)
   Genes: k141_81_91

89. Acetyl CoA C acyltransferase  3 oxophenylpentaoyl CoA (KAT17)
   3 Oxophenylpentanoyl CoA + CoA => Acetyl-CoA + 3 Phenyl propionyl CoA Phe C30 CoA  (cytosol)
   Genes: k141_81_90

90. Acyl CoA dehydrogenase  Phenylpropionyl CoA (ACOAD19f)
   FAD + 3 Phenyl propionyl CoA Phe C30 CoA + 2 H+ <=> Cinnamoyl CoA + FADH2  (cytosol)
   Genes: k141_234_80

91. Cinnamoyl CoA Hydrolase (CINNMCOAH)
   Cinnamoyl CoA + H2O => Trans-Cinnamate + CoA + H+  (cytosol)

92. Fatty acid  CoA ligase  Phenyl hexanoate transport via vectoral Co A coupling (FACOALP60t2pp)
   ATP [cytosol] + CoA [cytosol] + H+ [periplasm] + 6 Phenylhexanoic acid [periplasm] => AMP [cytosol] + H+ [cytosol] + Phenyl Hexanoyl CoA Phe C160CoA [cytosol] + Diphosphate [cytosol]
   Genes: k141_58_112

93. Fatty acid  CoA ligase  Phenyl heptanoate transport via vectoral Co A coupling (FACOALP70t2pp)
   ATP [cytosol] + CoA [cytosol] + H+ [periplasm] + 7 Phenylheptanoic acid [periplasm] => AMP [cytosol] + H+ [cytosol] + Phenyl Heptanoyl CoA Phe C70CoA [cytosol] + Diphosphate [cytosol]
   Genes: k141_58_112

94. Acyl CoA dehydrogenase  Phenylheptanoyl CoA (ACOAD15f)
   FAD + Phenyl Heptanoyl CoA Phe C70CoA + 2 H+ <=> FADH2 + Phenyl hepta 2 enoyl CoA  (cytosol)
   Genes: k141_234_80

95. 3 hydroxyacyl CoA dehydratase  3 hydroxyphenylheptanoyl CoA (ECOAH19)
   H2O + Phenyl hepta 2 enoyl CoA <=> 3 Hydroxyphenylheptanoyl CoA  (cytosol)
   Genes: k141_23_75 or k141_81_91

96. 3 hydroxyacyl CoA dehydrogenase  3 oxophenyheptanoyl CoA (HACD15i)
   3 Hydroxyphenylheptanoyl CoA + NAD+ => 3 Oxophenylheptanoyl CoA + H+ + NADH  (cytosol)
   Genes: k141_81_91

97. Acetyl CoA C acyltransferase  3 oxophenylheptanoyl CoA (KAT15)
   3 Oxophenylheptanoyl CoA + CoA => Acetyl-CoA + Phenyl Pentanoyl CoA Phe C50CoA  (cytosol)
   Genes: k141_81_90

98. Fatty acid  CoA ligase  Phenyl octanoate transport via vectoral Co A coupling (FACOALP80t2pp)
   ATP [cytosol] + CoA [cytosol] + H+ [periplasm] + 8 Phenyloctanoic acid [periplasm] => AMP [cytosol] + H+ [cytosol] + Phenyl Octanoyl CoA Phe C80CoA [cytosol] + Diphosphate [cytosol]
   Genes: k141_58_112

99. Fatty acid  CoA ligase  Phenyl nonanoate transport via vectoral Co A coupling (FACOALP90t2pp)
   ATP [cytosol] + CoA [cytosol] + H+ [periplasm] + 9 Phenylnonanoic acid [periplasm] => AMP [cytosol] + H+ [cytosol] + Phenyl nonanoyl CoA Phe C90CoA [cytosol] + Diphosphate [cytosol]
   Genes: k141_58_112

100. Acyl CoA dehydrogenase  Phenylnonanoyl CoA (ACOAD13f)
   FAD + Phenyl nonanoyl CoA Phe C90CoA + 2 H+ <=> FADH2 + Phenyl nona 2 enoyl CoA  (cytosol)
   Genes: k141_234_80

101. 3 hydroxyacyl CoA dehydratase  3 hydroxyphenylnonanoyl CoA (ECOAH17)
   H2O + Phenyl nona 2 enoyl CoA <=> 3 Hydroxyphenylnonanoyl CoA  (cytosol)
   Genes: k141_23_75 or k141_81_91

102. 3 hydroxyacyl CoA dehydrogenase  3 oxophenynonanoyl CoA (HACD13i)
   3 Hydroxyphenylnonanoyl CoA + NAD+ => 3 Oxophenylnonanoyl CoA + H+ + NADH  (cytosol)
   Genes: k141_81_91

103. Acetyl CoA C acyltransferase  3 oxophenylnonanoyl CoA (KAT13)
   3 Oxophenylnonanoyl CoA + CoA => Acetyl-CoA + Phenyl Heptanoyl CoA Phe C70CoA  (cytosol)
   Genes: k141_81_90

104. Fatty acid  CoA ligase  6 acetylthiohexanoate transport via vectoral Co A coupling (FACOALT60t2pp)
   6 acetylthiohexanoic acid [periplasm] + ATP [cytosol] + CoA [cytosol] + H+ [periplasm] => 6 Acetylthiohexanoyl CoA [cytosol] + AMP [cytosol] + H+ [cytosol] + Diphosphate [cytosol]
   Genes: k141_58_112

105. Acyl CoA dehydrogenase  6 acetylthiohexanoyl CoA (ACOAD20f)
   6 Acetylthiohexanoyl CoA + FAD + 2 H+ <=> 6 acetylthiohex 2 enoyl CoA + FADH2  (cytosol)
   Genes: k141_234_80

106. 3 hydroxyacyl CoA dehydratase  3 hydroxy 6 acetylthiohexanoyl CoA (ECOAH23)
   6 acetylthiohex 2 enoyl CoA + H2O <=> 3 Hydroxy 6 acetylthiohexanoyl CoA  (cytosol)
   Genes: k141_23_75 or k141_81_91

107. 3 hydroxyacyl CoA dehydrogenase  3 oxo 6acetylthiohexanoyl CoA (HACD19i)
   3 Hydroxy 6 acetylthiohexanoyl CoA + NAD+ => 3 Oxo 6 acetylthiohexanoyl CoA + H+ + NADH  (cytosol)
   Genes: k141_81_91

108. Acetyl CoA C acyltransferase  3 oxo 6 acetylthiohexanoyl CoA (KAT19)
   3 Oxo 6 acetylthiohexanoyl CoA + CoA => 4 Acetylthiobutanoyl CoA + Acetyl-CoA  (cytosol)
   Genes: k141_106_34 or k141_81_90

109. Acyl CoA dehydrogenase  4 acetylthiobutanoyl CoA (ACOAD21f)
   4 Acetylthiobutanoyl CoA + FAD + 2 H+ <=> 4 acetylthiobut 2 enoyl CoA + FADH2  (cytosol)
   Genes: k141_234_80

110. 3 hydroxyacyl CoA dehydratase  3 hydroxy 4 acetylthiobutanoyl CoA (ECOAH24)
   4 acetylthiobut 2 enoyl CoA + H2O <=> 3 Hydroxy 4 acetylthiobutanyl CoA  (cytosol)
   Genes: k141_23_75 or k141_81_91

111. 3 hydroxyacyl CoA dehydrogenase  3 oxo  11Z  octadecenyl CoA (HACD20i)
   3 hydroxy 11Z octadecenyl CoA + NAD+ => 3 oxo 11Z octadecenyl CoA + H+ + NADH  (cytosol)
   Genes: k141_81_91

112. Acetyl CoA C acyltransferase  cis hexadec 9 enoyl CoA (KAT20)
   3 oxo 11Z octadecenyl CoA + CoA => Acetyl-CoA + Hexadecenoyl-CoA (n-C16:1CoA)  (cytosol)
   Genes: k141_106_34 or k141_81_90

113. 3 hydroxyacyl CoA dehydrogenase  3 oxo  9Z  hexadecenyl CoA (HACD21i)
   S 3 hydroxy 9Z hexadecenyl CoA + NAD+ => 3 oxo 9Z hexadecenyl CoA + H+ + NADH  (cytosol)
   Genes: k141_81_91

114. Acetyl CoA C acyltransferase  cis tetradec 7 enoyl CoA (KAT21)
   3 oxo 9Z hexadecenyl CoA + CoA => Acetyl-CoA + Tetradecenoyl-CoA (n-C14:1CoA)  (cytosol)
   Genes: k141_106_34 or k141_81_90

115. 3 hydroxyacyl CoA dehydrogenase  3 oxo  7Z  tetradecenyl CoA (HACD22i)
   S 3 hydroxy 7Z tetradecenyl CoA + NAD+ => 3 oxo 7Z tetradecenyl CoA + H+ + NADH  (cytosol)
   Genes: k141_81_91

116. Acetyl CoA C acyltransferase  cis dodedec 5 enoyl CoA  C121d5 (KAT22)
   3 oxo 7Z tetradecenyl CoA + CoA => Acetyl-CoA + Cis dodedec 5 enoyl CoA  (cytosol)
   Genes: k141_106_34 or k141_81_90

117. 3 hydroxyacyl CoA dehydrogenase  3 oxo  5Z  dodedecenyl CoA (HACD23i)
   S 3 hydroxy 5Z dodedecenyl CoA + NAD+ => 3 oxo 5Z dodedecenyl CoA + H+ + NADH  (cytosol)
   Genes: k141_81_91

118. Acetyl CoA C acyltransferase  cis dec 3 enoyl CoA  C101d3 (KAT23)
   3 oxo 5Z dodedecenyl CoA + CoA => Acetyl-CoA + 1-decanoyl-CoA  (cytosol)
   Genes: k141_106_34 or k141_81_90

119. Decenyl coa cis trans isomerization  cis dec 3 enoyl CoA (23CTI1)
   1-decanoyl-CoA => Trans-Dec-2-enoyl-CoA + H+  (cytosol)
   Genes: k141_81_91

120. 3 hydroxyacyl CoA dehydrogenase  3 oxo  9Z  octadecenyl CoA (HACD24i)
   S 3 hydroxy 9Z octadecenyl CoA + NAD+ => 3 oxo 9Z octadecenyl CoA + H+ + NADH  (cytosol)
   Genes: k141_81_91

121. Acetyl CoA C acyltransferase  cis hexadec 7 enoyl CoA (KAT24)
   3 oxo 9Z octadecenyl CoA + CoA => Acetyl-CoA + Cis hexadec 7 enoyl CoA  (cytosol)
   Genes: k141_106_34 or k141_81_90

122. 3 hydroxyacyl CoA dehydrogenase  3 oxo  7Z  hexadecenyl CoA (HACD25i)
   S 3 hydroxy 7Z hexadecenyl CoA + NAD+ => 3 oxo 7Z hexadecenyl CoA + H+ + NADH  (cytosol)
   Genes: k141_81_91

123. Acetyl CoA C acyltransferase  cis tetradec 5 enoyl CoA (KAT25)
   3 oxo 7Z hexadecenyl CoA + CoA => Acetyl-CoA + Cis tetradec 5 enoyl CoATetradecenoyl CoA n C141d5CoA  (cytosol)
   Genes: k141_106_34 or k141_81_90

124. 3 hydroxyacyl CoA dehydrogenase  3 oxo  5Z  tetradecenyl CoA (HACD26i)
   3-hydroxy-(5Z)-dodecenoyl-CoA + NAD+ => 3 oxo 5Z tetradecenyl CoA + H+ + NADH  (cytosol)
   Genes: k141_81_91

125. Acetyl CoA C acyltransferase  cis dodedec 3 enoyl CoA  C121d3 (KAT26)
   3 oxo 5Z tetradecenyl CoA + CoA => Acetyl-CoA + Cis dodedec 3 enoyl CoAdodedecenoyl CoA n C121d3CoA  (cytosol)
   Genes: k141_106_34 or k141_81_90

126. Dodecenyl coa cis trans isomerization  cis dodec 3 enoyl CoA (23CTI2)
   Cis dodedec 3 enoyl CoAdodedecenoyl CoA n C121d3CoA => Trans-Dodec-2-enoyl-CoA  (cytosol)
   Genes: k141_81_91

127. 3 hydroxyacyl CoA dehydrogenase  3 oxo  6Z  octadecenyl CoA (HACD27i)
   S 3 hydroxy 6Z octadecenyl CoA + NAD+ => 3 oxo 6Z octadecenyl CoA + H+ + NADH  (cytosol)
   Genes: k141_81_91

128. Acetyl CoA C acyltransferase  cis hexadec 4 enoyl CoA (KAT27)
   3 oxo 6Z octadecenyl CoA + CoA => Acetyl-CoA + Cis hexadec 4 enoyl CoA  (cytosol)
   Genes: k141_106_34 or k141_81_90

129. 3 hydroxyacyl CoA dehydrogenase  3 oxo  4Z  hexadecenyl CoA (HACD28i)
   S 3 hydroxy 4Z hexadecenyl CoA + NAD+ => 3 oxo 4Z hexadecenyl CoA + H+ + NADH  (cytosol)
   Genes: k141_81_91

130. Acetyl CoA C acyltransferase  cis tetradec 2 enoyl CoA (KAT28)
   3 oxo 4Z hexadecenyl CoA + CoA => Acetyl-CoA + Cis tetradec 2 enoyl CoATetradecenoyl CoA n C141 2Z CoA  (cytosol)
   Genes: k141_106_34 or k141_81_90

131. Cis trans enoyl CoA isomerase  cis tetradec 2 enoyl CoA (CTI1)
   Cis tetradec 2 enoyl CoATetradecenoyl CoA n C141 2Z CoA <=> Trans-Tetradec-2-enoyl-CoA  (cytosol)

132. 3 hydroxyacyl CoA dehydrogenase  3 oxo  9Z 12Z  octadec dienyl CoA (HACD29i)
   S 3 hydroxy 9Z 12Z octadecedienyl CoA + NAD+ => 3 oxo 9Z 12Z octadec dienyl CoA + H+ + NADH  (cytosol)
   Genes: k141_81_91

133. Acetyl CoA C acyltransferase  cis cis hexadec 7 10 dienoyl CoA (KAT29)
   3 oxo 9Z 12Z octadec dienyl CoA + CoA => Acetyl-CoA + Cis cis hexadec 7 10 dienoyl CoA  (cytosol)
   Genes: k141_106_34 or k141_81_90

134. 3 hydroxyacyl CoA dehydrogenase  3 oxo  7Z 10Z  hexadec dienyl CoA (HACD30i)
   3-hydroxy-(7Z,10Z)-hexadecadienoyl-CoA + NAD+ => 3-oxo-(7Z,10Z)-hexadecadienoyl-CoA + H+ + NADH  (cytosol)
   Genes: k141_81_91

135. Acetyl CoA C acyltransferase  cis cis tetradec 5 8 dienoyl CoA (KAT30)
   3-oxo-(7Z,10Z)-hexadecadienoyl-CoA + CoA => Acetyl-CoA + Cis cis tetradec 5 8 dienoyl CoA  (cytosol)
   Genes: k141_106_34 or k141_81_90

136. 3 hydroxyacyl CoA dehydrogenase  3 oxo  5Z 8Z  tetradec dienyl CoA (HACD31i)
   S 3 hydroxy 5Z 8Z tetradecedienyl CoA + NAD+ => 3 oxo 5Z 8Z tetradec dienyl CoA + H+ + NADH  (cytosol)
   Genes: k141_81_91

137. Acetyl CoA C acyltransferase  cis cis dodedec 3 6 dienoyl CoA (KAT31)
   3 oxo 5Z 8Z tetradec dienyl CoA + CoA => Acetyl-CoA + Cis cis dodedec 3 6 dienoyl CoA  (cytosol)
   Genes: k141_106_34 or k141_81_90

138. Cis trans isomerization  cis trans isomerization  3Z 6Z dodec dienoyl CoA (23CTI3)
   Cis cis dodedec 3 6 dienoyl CoA => Trans cis dodedec 2 6 dienoyl CoA  (cytosol)
   Genes: k141_81_91

139. 3 hydroxyacyl CoA dehydrogenase  3 oxo  6Z  dodedecenyl CoA (HACD32i)
   S 3 hydroxy 6Z dodedecenyl CoA + NAD+ => 3 oxo 6Z dodedecenyl CoA + H+ + NADH  (cytosol)
   Genes: k141_81_91

140. Acetyl CoA C acyltransferase  4 cis decenoyl CoA (KAT32)
   3 oxo 6Z dodedecenyl CoA + CoA => Acetyl-CoA + 4 cis decenoyl CoA  (cytosol)
   Genes: k141_106_34 or k141_81_90

141. 3 hydroxyacyl CoA dehydrogenase  3 oxo  4Z  decenyl CoA (HACD33i)
   3 Hydroxy 4Z decenoyl CoA + NAD+ => 3 oxo 4Z decenoyl CoA + H+ + NADH  (cytosol)
   Genes: k141_81_91